Lactobacillus gasseri MV-22 (Tjmoutinho/Lactobacillus): Ubiquinone and other terpenoid-quinone biosynthesis
Organism: Lactobacillus gasseri
7 reactions and 1 gene.
The model file names no subsystems; reactions are grouped by the subsystem or pathway that their identifiers have in BiGG, VMH, KEGG or MetaCyc, so a group may be only a fragment of its pathway.

1. L-Tyrosine:2-oxoglutarate aminotransferase, EC 2.6.1.1, 2.6.1.5, 2.6.1.57
   2-Oxoglutarate + L-Tyrosine ⇌ L-Glutamate + p-hydroxyphenylpyruvate  (cytosol)
   Genes: 559301_._5_._peg_._568

2. S-adenosyl-L-methionine:3-(all-trans-octaprenyl)benzene-1,2-diol 2-O-methyltransferase, EC 2.1.1.222
   S-Adenosyl-L-methionine + 2-Octaprenyl-6-hydroxyphenol → S-Adenosyl-homocysteine + H+ + 2-Octaprenyl-6-methoxyphenol  (cytosol)

3. all-trans-octaprenyl-diphosphate:4-hydroxybenzoate 3-octaprenyltransferase, EC 2.5.1.-, 2.5.1.39
   4-Hydroxybenzoate + Farnesylfarnesylgeraniol → PPi + H+ + 3-Octaprenyl-4-hydroxybenzoate  (cytosol)

4. 3-octaprenyl-4-hydroxybenzoate carboxy-lyase, EC 4.1.1.-
   H+ + 3-Octaprenyl-4-hydroxybenzoate → CO2 + 2-Octaprenylphenol  (cytosol)

5. rxn03397_c, EC 2.1.1.201
   S-Adenosyl-L-methionine + 2-Octaprenyl-6-methoxy-1,4-benzoquinone → S-Adenosyl-homocysteine + H+ + 2-Octaprenyl-3-methyl-6-methoxy-1,4-benzoquinone  (cytosol)

6. 2-Octaprenyl-3-methyl-6-methoxy-1,4-benzoquinone ,NADPH2:oxygen oxidoreductase, EC 1.14.13.-
   NADPH + O2 + H+ + 2-Octaprenyl-3-methyl-6-methoxy-1,4-benzoquinone → H2O + NADP + 2-Octaprenyl-3-methyl-5-hydroxy-6-methoxy-1,4-benzoquinone  (cytosol)

7. 3-demethylubiquinone-9 3-o-methyltransferase, EC 2.1.1.64
   S-Adenosyl-L-methionine + 2-Octaprenyl-3-methyl-5-hydroxy-6-methoxy-1,4-benzoquinone → S-Adenosyl-homocysteine + H+ + Ubiquinone-8  (cytosol)